One subsystem of filtered-Reactions.tbl (DriesClose/Validation-PaRMMoSaHN), a genome-scale metabolic model of an organism or community that the file does not name: 33 reactions.

1. Butanoate:CoA ligase (AMP-forming), EC 6.2.1.3
   ATP + CoA + Butyrate → PPi + H+ + AMP + Butyryl-CoA  (cytosol)

2. Palmitate:CoA ligase (AMP-forming), EC 6.2.1.3
   ATP + CoA + Palmitate → PPi + H+ + AMP + Palmitoyl-CoA  (cytosol)

3. FACOAL140(ISO), EC 6.2.1.3
   ATP + CoA + fa1 → PPi + AMP + fa1coa  (cytosol)

4. FACOAL150(anteiso), EC 6.2.1.3
   ATP + CoA + fa4 → PPi + AMP + fa4coa  (cytosol)

5. FACOAL150(ISO), EC 6.2.1.3
   ATP + CoA + fa3 → PPi + AMP + fa3coa  (cytosol)

6. FACOAL160(ISO), EC 6.2.1.3
   ATP + CoA + fa6 → PPi + AMP + fa6coa  (cytosol)

7. FACOAL170(anteiso), EC 6.2.1.3
   ATP + CoA + fa12 → PPi + AMP + fa12coa  (cytosol)

8. FACOAL170(ISO), EC 6.2.1.3
   ATP + CoA + fa11 → PPi + AMP + fa11coa  (cytosol)

9. acyl-coenzyme A ligase, EC 6.2.1.3
   ATP + CoA + Myristic acid → PPi + H+ + AMP + Myristoyl-CoA  (cytosol)

10. fatty-acid-CoA ligase (decanoate transport via vectoral Co-A coupling), EC 6.2.1.3
   ATP [cytosol] + CoA [cytosol] + H+ [extracellular space] + Decanoate [extracellular space] → PPi [cytosol] + 2 H+ [cytosol] + AMP [cytosol] + Decanoyl-CoA [cytosol]

11. fatty-acid-CoA ligase (dodecanoate transport via vectoral Co-A coupling), EC 6.2.1.3
   ATP [cytosol] + CoA [cytosol] + H+ [extracellular space] + ddca [extracellular space] → PPi [cytosol] + 2 H+ [cytosol] + AMP [cytosol] + Lauroyl-CoA [cytosol]

12. fatty-acid-CoA ligase (tetradecanoate transport via vectoral Co-A coupling), EC 6.2.1.3
   ATP [cytosol] + CoA [cytosol] + H+ [extracellular space] + Myristic acid [extracellular space] → PPi [cytosol] + 2 H+ [cytosol] + AMP [cytosol] + Myristoyl-CoA [cytosol]

13. fatty-acid-CoA ligase (tetradecenoate transport via vectoral Co-A coupling), EC 6.2.1.3
   ATP [cytosol] + CoA [cytosol] + H+ [extracellular space] + tetradecenoate [extracellular space] → PPi [cytosol] + H+ [cytosol] + AMP [cytosol] + Tetradecenoyl-CoA [cytosol]

14. fatty-acid-CoA ligase (hexadecanoate transport via vectoral Co-A coupling), EC 6.2.1.3
   ATP [cytosol] + CoA [cytosol] + H+ [extracellular space] + Palmitate [extracellular space] → PPi [cytosol] + 2 H+ [cytosol] + AMP [cytosol] + Palmitoyl-CoA [cytosol]

15. fatty-acid-CoA ligase (hexadecenoate transport via vectoral Co-A coupling), EC 6.2.1.3
   ATP [cytosol] + CoA [cytosol] + H+ [extracellular space] + hexadecenoate [extracellular space] → PPi [cytosol] + H+ [cytosol] + AMP [cytosol] + Hexadecenoyl-CoA [cytosol]

16. fatty-acid-CoA ligase (octadecanoate transport via vectoral Co-A coupling), EC 6.2.1.3
   ATP [cytosol] + CoA [cytosol] + H+ [extracellular space] + ocdca [extracellular space] → PPi [cytosol] + 2 H+ [cytosol] + AMP [cytosol] + strcoa [cytosol]

17. fatty-acid-CoA ligase (octadecenoate transport via vectoral Co-A coupling), EC 6.2.1.3
   ATP [cytosol] + CoA [cytosol] + H+ [extracellular space] + octadecenoate [extracellular space] → PPi [cytosol] + H+ [cytosol] + AMP [cytosol] + Octadecenoyl-CoA [cytosol]

18. fatty-acid-CoA ligase (hexanoate transport via vectoral Co-A coupling), EC 6.2.1.3
   ATP [cytosol] + CoA [cytosol] + H+ [extracellular space] + Hexanoate [extracellular space] → PPi [cytosol] + 2 H+ [cytosol] + AMP [cytosol] + Hexanoyl-CoA [cytosol]

19. fatty-acid-CoA ligase (octanoate transport via vectoral Co-A coupling), EC 6.2.1.3
   ATP [cytosol] + CoA [cytosol] + H+ [extracellular space] + octanoate [extracellular space] → PPi [cytosol] + 2 H+ [cytosol] + AMP [cytosol] + Octanoyl-CoA [cytosol]

20. octanoyl-CoA ligase, EC 6.2.1.3
   ATP + CoA + octanoate → PPi + H+ + AMP + Octanoyl-CoA  (cytosol)

21. fatty-acid--CoA ligase (octadecynoate), EC 6.2.1.3
   ATP + CoA + octadecynoate → PPi + AMP + Octadecynoyl-CoA  (cytosol)

22. acyl-coenzyme A ligase, EC 6.2.1.3
   ATP + CoA + ocdca → PPi + H+ + AMP + strcoa  (cytosol)

23. acyl-coenzyme A ligase, EC 6.2.1.3
   ATP + CoA + ddca → PPi + H+ + AMP + Lauroyl-CoA  (cytosol)

24. fatty-acid--CoA ligase (decanoate), peroxisomal, EC 6.2.1.3
   ATP + CoA + Decanoate → PPi + H+ + AMP + Decanoyl-CoA  (cytosol)

25. fatty-acid--CoA ligase (Iso-C16:1), EC 6.2.1.3
   ATP + CoA + Fatty acid (Iso-C16:1) ⇌ PPi + H+ + AMP + Iso-C16:1 CoA  (cytosol)

26. fatty-acid--CoA ligase (anteiso-C17:1), EC 6.2.1.3
   ATP + CoA + Fatty acid (Anteiso-C17:1) ⇌ PPi + H+ + AMP + Anteiso-C17:1 CoA  (cytosol)

27. fatty-acid--CoA ligase (Iso-C17:1), EC 6.2.1.3
   ATP + CoA + Fatty acid (Iso-C17:1) ⇌ PPi + H+ + AMP + Iso-C17:1 CoA  (cytosol)

28. fatty-acid--CoA ligase (Iso-C14:0), EC 6.2.1.3
   ATP + CoA + fa1 → PPi + AMP + Iso-C14:0 CoA  (cytosol)

29. fatty-acid--CoA ligase (anteiso-C15:0), EC 6.2.1.3
   ATP + CoA + fa4 → PPi + AMP + Anteiso-C15:0 CoA  (cytosol)

30. fatty-acid--CoA ligase (Iso-C15:0), EC 6.2.1.3
   ATP + CoA + fa3 → PPi + AMP + Iso-C15:0 CoA  (cytosol)

31. fatty-acid--CoA ligase (Iso-C16:0), EC 6.2.1.3
   ATP + CoA + fa6 → PPi + AMP + Iso-C16:0 CoA  (cytosol)

32. fatty-acid--CoA ligase (Iso-C17:0), EC 6.2.1.3
   ATP + CoA + fa11 → PPi + AMP + Iso-C17:0 CoA  (cytosol)

33. acyl coa transferase (c18:1(c9)), EC 6.2.1.3
   ATP + CoA + Oleate → PPi + H+ + AMP + cis-octadec-9-enoyl-coa  (cytosol)

Subsystem: icosapentaenoate biosynthesis II (6-desaturase, mammals)